One subsystem of KBase model GCF_000317575.1, a genome-scale metabolic model of Stanieria cyanosphaera PCC 7437: 4 reactions and 6 genes.
The model file names no subsystems; reactions are grouped by the subsystem or pathway that their identifiers have in BiGG, VMH, KEGG or MetaCyc, so a group may be only a fragment of its pathway.

1. 2-phenylacetamide amidohydrolase, EC 3.5.1.4
   H2O + H+ + 2-Phenylacetamide <-> NH3 + PACT  (cytosol)
   Genes: STA7437_RS07300

2. acetaldehyde:NAD+ oxidoreductase (CoA-acetylating), EC 1.2.1.10
   NAD + CoA + Acetaldehyde <-> NADH + Acetyl-CoA + H+  (cytosol)
   Genes: STA7437_RS16295

3. L-Phenylalanine:2-oxoglutarate aminotransferase, EC 2.6.1.1, 2.6.1.5, 2.6.1.57
   2-Oxoglutarate + L-Phenylalanine <-> L-Glutamate + Phenylpyruvate  (cytosol)
   Genes: STA7437_RS10415 and STA7437_RS08245

4. Phenylpyruvate:oxygen oxidoreductase (hydroxylating,decarboxylating), EC 1.13.11.27
   O2 + Phenylpyruvate -> CO2 + 2-Hydroxyphenylacetate  (cytosol)
   Genes: STA7437_RS20900 and STA7437_RS15505

Subsystem: Phenylalanine metabolism